2702.484 (emmamglass/bacterialvaginosis_interactions): Carbon fixation in photosynthetic organisms
Organism: Gardnerella vaginalis
3 reactions and 3 genes.
The model file names no subsystems; reactions are grouped by the subsystem or pathway that their identifiers have in BiGG, VMH, KEGG or MetaCyc, so a group may be only a fragment of its pathway.
The model names genes by KEGG entries, such as gva:HMPREF0424_0902. These are probably homologs, not this organism's own genes.

reaction | equation | compartment | EC | gene rule | PMID
rxn31366_c: Transketolase, Putative | D-fructose-6-phosphate + Glyceraldehyde3-phosphate <=> D-Xylulose5-phosphate + D-Erythrose4-phosphate | cytosol | 2.2.1.1 | gva:HMPREF0424_0902 | -
rxn31868_c: Sedoheptulose 1,7-Bisphosphate D-Glyceraldehyde-3-Phosphate-Lyase | Glycerone-phosphate + D-Erythrose4-phosphate <=> Sedoheptulose 1,7-bisphosphate | cytosol | 4.1.2.-, 4.1.2.13 | gva:HMPREF0424_0114 | -
rxn15060_c: D-fructose-6-phosphate D-erythrose-4-phosphate-lyase (adding phosphate, acetyl-phosphate-forming) | 6-O-phosphonato-beta-D-fructofuranose + Phosphate => H2O + Acetylphosphate + D-Erythrose4-phosphate | cytosol | 4.1.2.22 | gvg:HMPREF0421_20576 | -

Genes: gva:HMPREF0424_0902, gva:HMPREF0424_0114, gvg:HMPREF0421_20576